SRR9220534.asm1 (Gibbons-Lab/2021_microbiome_course_data): PEP-dependent transporter
Organism: an organism or community that the file does not name
5 reactions and 12 genes.
The model file names no subsystems; reactions are grouped by the subsystem or pathway that their identifiers have in BiGG, VMH, KEGG or MetaCyc, so a group may be only a fragment of its pathway.

1. CELLBpts_2
   Cellobiose [extracellular space] + 2 H+ [cytosol] + Phosphoenolpyruvate [cytosol] → Cellobiose 6 phosphate C12H21O14P [cytosol] + Pyruvate [cytosol]
   Genes: k141_37_233 or (k141_37_232 and k141_37_233) or (k141_37_232 and k141_37_233 and k141_37_234)

2. DACHpts
   Diacetylchitobiose [extracellular space] + Phosphoenolpyruvate [cytosol] → Diacetylchitobiose-6-phosphate [cytosol] + Pyruvate [cytosol]
   Genes: k141_37_233 and k141_37_234

3. GLCADpts
   Alpha D-glucose [extracellular space] + Phosphoenolpyruvate [cytosol] → Alpha-D-glucose 6 phosphate [cytosol] + Pyruvate [cytosol]
   Genes: k141_15_49 or k141_55_74 or (k141_37_349 and k141_64_143) or (k141_55_74 and k141_64_143)

4. D-sorbitol transport via PEP:Pyr PTS (SBTpts)
   Phosphoenolpyruvate [cytosol] + D-Sorbitol [extracellular space] → Pyruvate [cytosol] + D-Sorbitol 6-phosphate [cytosol]
   Genes: k141_64_142 or (k141_108_45 and k141_108_46) or (k141_108_44 and k141_108_45 and k141_108_46)
   MetaNetX MNXR104290

5. TGTpts
   Phosphoenolpyruvate [cytosol] + Tagatose [extracellular space] → Pyruvate [cytosol] + D-Tagatose 6-phosphate [cytosol]
   Genes: k141_68_85

Genes: k141_37_233, k141_37_232, k141_37_234, k141_15_49, k141_55_74, k141_37_349, k141_64_143, k141_64_142, k141_108_45, k141_108_46, k141_108_44, k141_68_85